filtered-Reactions.tbl (DriesClose/Validation-PaRMMoSaHN): sucrose biosynthesis II
Organism: an organism or community that the file does not name
15 reactions and 6 genes.

- beta-D-Glucose + ATP => H+ + ADP + beta-D-Glucose 6-phosphate in the cytosol. ATP:beta-D-glucose 6-phosphotransferase (EC 2.7.1.1, 2.7.1.2), encoded by EABAIN_11245.
- D-glucose-6-phosphate <=> beta-D-Glucose 6-phosphate in the cytosol. alpha-D-Glucose 6-phosphate ketol-isomerase (EC 5.3.1.9), encoded by EABAIN_11900.
- beta-D-Glucose 6-phosphate <=> D-fructose-6-phosphate in the cytosol. beta-D-Glucose 6-phosphate ketol-isomerase (EC 5.3.1.9), encoded by EABAIN_11900.
- D-glucose-6-phosphate <=> D-fructose-6-phosphate in the cytosol. D-glucose-6-phosphate aldose-ketose-isomerase (EC 5.3.1.9), encoded by EABAIN_11900.
- Phosphate + Starch => Glucose-1-phosphate + Amylose in the cytosol. 1,4-alpha-D-Glucan:orthophosphate alpha-D-glucosyltransferase (EC 2.4.1.1), encoded by EABAIN_03840.
- UTP + Glucose-1-phosphate <=> PPi + UDP-glucose in the cytosol. UTP:alpha-D-glucose-1-phosphate uridylyltransferase (EC 2.7.7.64, 2.7.7.9), encoded by EABAIN_07200.
- Phosphate + branching glycogen <=> Glucose-1-phosphate + glycogen(n-1)branch in the cytosol. glycogen phosphorylase (EC 2.4.1.1), encoded by EABAIN_03840.
- Maltose + Amylotriose <=> D-Glucose + Maltotetraose in the cytosol. Amylomaltase (maltotriose) (EC 2.4.1.25, 2.4.1.3), encoded by EABAIN_07690 or EABAIN_09055.
- D-Glucose + ATP => H+ + ADP + D-glucose-6-phosphate in the cytosol. ATP:D-glucose 6-phosphotransferase (EC 2.7.1.1, 2.7.1.2), encoded by EABAIN_11245.
- Maltose + Maltotetraose <=> D-Glucose + Maltopentaose in the cytosol. Amylomaltase (maltotetraose) (EC 2.4.1.25, 2.4.1.3), encoded by EABAIN_07690 or EABAIN_09055.
- Maltose + Maltopentaose <=> D-Glucose + Maltohexaose in the cytosol. Amylomaltase (maltopentaose) (EC 2.4.1.25, 2.4.1.3), encoded by EABAIN_07690 or EABAIN_09055.
- Maltose + Maltohexaose <=> D-Glucose + Maltoheptaose in the cytosol. Amylomaltase (maltohexaose) (EC 2.4.1.25, 2.4.1.3), encoded by EABAIN_07690 or EABAIN_09055.
- ATP + ALPHA-D-GLUCOSE => H+ + ADP + 6-O-phosphonato-alpha-D-glucopyranose in the cytosol. ATP:alpha-D-glucose 6-phosphotransferase (EC 2.7.1.1, 2.7.1.2), encoded by EABAIN_11245.
- 6-O-phosphonato-alpha-D-glucopyranose <=> 6-O-phosphonato-beta-D-fructofuranose in the cytosol. alpha-D-Glucose 6-phosphate ketol-isomerase (EC 5.3.1.9), encoded by EABAIN_11900.
- Phosphate + Dextrin => Glucose-1-phosphate + Amylose in the cytosol. R06185 (EC 2.4.1.1), encoded by EABAIN_03840.